Generated by homology with MetaCyc database (JunGeng/Microbiota-D3): Bifidobacterium shunt
Organism: Veillonella sp. oral taxon 158 str. F0412
11 reactions and 11 genes.

1. L-lactate dehydrogenase, EC 1.1.1.27
   (S)-lactate + NAD+ <-> NADH + H+ + pyruvate  (system)
   Genes: WP_009352685.1

2. glyceraldehyde-3-phosphate dehydrogenase;NAD-dependent glyceraldehyde-3-phosphate dehydrogenase;NAD+-dependent glyceraldehyde-3-phosphate dehydrogenase;glyceraldehyde 3-phosphate dehydrogenase, EC 1.2.1.12
   D-glyceraldehyde 3-phosphate + NAD+ + phosphate <-> 3-phospho-D-glyceroyl-phosphate + NADH + H+  (system)
   Genes: WP_009351659.1

3. phosphoglycerate kinase;3-phosphoglycerate kinase, EC 2.7.2.3
   ATP + 3-phospho-D-glycerate <-> ADP + 3-phospho-D-glyceroyl-phosphate  (system)
   Genes: WP_043005960.1

4. acetate kinase, EC 2.7.2.1
   acetate + ATP <-> acetyl phosphate + ADP  (system)
   Genes: WP_009351267.1

5. 2,3-bisphosphoglycerate-independent phosphoglycerate mutase;2,3-bisphosphoglycerate-dependent phosphoglycerate mutase;cofactor-independent phosphoglycerate mutase, EC 5.4.2.12
   2-phospho-D-glycerate <-> 3-phospho-D-glycerate  (system)
   Genes: WP_009352576.1

6. enolase;phosphoglycerate enolase;phosphopyruvate hydratase, EC 4.2.1.11
   2-phospho-D-glycerate <-> phosphoenolpyruvate + H2O  (system)
   Genes: WP_009351620.1

7. pyruvate kinase, EC 2.7.1.40
   ADP + phosphoenolpyruvate + H+ -> ATP + pyruvate  (system)
   Genes: WP_009351275.1

8. transketolase;sedoheptulose-7-phosphate:D-glyceraldehyde-3-phosphate glycoaldehyde transferase, EC 2.2.1.1
   Sedoheptulose7-phosphate + D-glyceraldehyde 3-phosphate <-> ribose-5-phosphate + D-xylulose 5-phosphate  (system)
   Genes: WP_009351809.1

9. ribose-5-phosphate isomerase;ribose-5-phosphate isomerase A;ribose 5-phosphate isomerase, EC 5.3.1.6
   ribose-5-phosphate <-> D-ribulose 5-phosphate  (system)
   Genes: WP_009351665.1

10. ribulose-phosphate 3-epimerase;ribulose phosphate 3-epimerase;pentose-5-phosphate 3-epimerase, EC 5.1.3.1
   D-ribulose 5-phosphate <-> D-xylulose 5-phosphate  (system)
   Genes: WP_009351452.1

11. phosphohexose isomerase;phosphoglucose isomerase;glucose-6-phosphate isomerase;Glucose-6-phosphate isomerase;glucose 6-phosphate isomerase, EC 5.3.1.9
   D-glucose-6-phosphate <-> beta-D-fructofuranose 6-phosphate  (system)
   Genes: WP_009372081.1

Genes: WP_009352685.1, WP_009351659.1, WP_009351267.1, WP_009352576.1, WP_009351620.1, WP_009351809.1, WP_009351452.1, WP_009351665.1, WP_043005960.1, WP_009372081.1, WP_009351275.1